# Biosynthesis of cofactors - Brachybacterium huguangmaarense
KEGG pathway bhq01240
Organism: Brachybacterium huguangmaarense (Prokaryotes > Bacteria > Actinomycetota > Brachybacterium)
Genes are placed on KEGG's reference pathway by orthology. The organism may not use every step.
Class: Pathway map

[Pyrimidine ribonucleotide biosynthesis, UMP => UDP/UTP,CDP/CTP (module M00052, complete in this genome)]
1) UMP <=> UDP. ATP + UMP <=> ADP + UDP (R00158, EC 2.7.4.22). Catalysed by uridylate kinase: pyrH (BRM3_07525).
2) UDP <=> UTP. ATP + UDP <=> ADP + UTP (R00156, EC 2.7.4.6). Catalysed by nucleoside-diphosphate kinase: ndk (BRM3_07380).
3) UTP => CTP. ATP + UTP + Ammonia <=> ADP + Orthophosphate + CTP (R00571, EC 6.3.4.2). Catalysed by CTP synthase: BRM3_13250. Alternatively: ATP + UTP + L-Glutamine + H2O <=> ADP + Orthophosphate + CTP + L-Glutamate (R00573, EC 6.3.4.2). Catalysed by CTP synthase: BRM3_13250.
4) CTP <=> CDP. ATP + CDP <=> ADP + CTP (R00570, EC 2.7.4.6). Catalysed by nucleoside-diphosphate kinase: ndk.

[Coenzyme A biosynthesis, pantothenate => CoA (module M00120, complete in this genome)]
1) Pantothenate => D-4'-Phosphopantothenate. ATP + Pantothenate <=> ADP + D-4'-Phosphopantothenate (R03018, EC 2.7.1.33). Catalysed by type I pantothenate kinase: coaA (BRM3_00435).
2) D-4'-Phosphopantothenate => (R)-4'-Phosphopantothenoyl-L-cysteine. CTP + D-4'-Phosphopantothenate + L-Cysteine <=> CMP + Diphosphate + (R)-4'-Phosphopantothenoyl-L-cysteine (R04231, EC 6.3.2.5). Catalysed by phosphopantothenoylcysteine decarboxylase / phosphopantothenate---cysteine ligase: coaBC (BRM3_12635).
3) (R)-4'-Phosphopantothenoyl-L-cysteine => Pantetheine 4'-phosphate. (R)-4'-Phosphopantothenoyl-L-cysteine <=> Pantetheine 4'-phosphate + CO2 (R03269, EC 4.1.1.36). Catalysed by phosphopantothenoylcysteine decarboxylase / phosphopantothenate---cysteine ligase: coaBC.
4) Pantetheine 4'-phosphate => Dephospho-CoA. ATP + Pantetheine 4'-phosphate <=> Diphosphate + Dephospho-CoA (R03035, EC 2.7.7.3). Catalysed by pantetheine-phosphate adenylyltransferase: coaD (BRM3_10745).
5) Dephospho-CoA => CoA. ATP + Dephospho-CoA <=> ADP + CoA (R00130, EC 2.7.1.24). Catalysed by dephospho-CoA kinase: coaE (BRM3_12495).

[Adenine ribonucleotide biosynthesis, IMP => ADP,ATP (module M00049, complete in this genome)]
1) IMP => N6-(1,2-Dicarboxyethyl)-AMP. GTP + IMP + L-Aspartate <=> GDP + Orthophosphate + N6-(1,2-Dicarboxyethyl)-AMP (R01135, EC 6.3.4.4). Catalysed by adenylosuccinate synthase: BRM3_01215.
2) N6-(1,2-Dicarboxyethyl)-AMP => AMP. N6-(1,2-Dicarboxyethyl)-AMP <=> Fumarate + AMP (R01083, EC 4.3.2.2). Catalysed by adenylosuccinate lyase: purB (BRM3_06270).
3) AMP => ADP. ATP + AMP <=> 2 ADP (R00127, EC 2.7.4.3). Catalysed by adenylate kinase: BRM3_00615.
4) ADP => ATP. ATP + NDP <=> ADP + Nucleoside triphosphate (R00331, EC 2.7.4.6). Catalysed by nucleoside-diphosphate kinase: ndk.

[C1-unit interconversion, prokaryotes (module M00140, complete in this genome)]
1) Tetrahydrofolate => 5,10-Methylenetetrahydrofolate. 5,10-Methylenetetrahydrofolate + Glycine + H2O <=> Tetrahydrofolate + L-Serine (R00945, EC 2.1.2.1). Catalysed by glycine hydroxymethyltransferase: BRM3_08300.
2) 5,10-Methylenetetrahydrofolate <=> 5,10-Methenyltetrahydrofolate. 5,10-Methylenetetrahydrofolate + NADP+ <=> 5,10-Methenyltetrahydrofolate + NADPH (R01220, EC 1.5.1.5). Catalysed by methylenetetrahydrofolate dehydrogenase (NADP+) / methenyltetrahydrofolate cyclohydrolase: BRM3_08305.
3) 5,10-Methenyltetrahydrofolate <=> 10-Formyltetrahydrofolate. 5,10-Methenyltetrahydrofolate + H2O <=> 10-Formyltetrahydrofolate + H+ (R01655, EC 3.5.4.9). Catalysed by methylenetetrahydrofolate dehydrogenase (NADP+) / methenyltetrahydrofolate cyclohydrolase: BRM3_08305.
4) 10-Formyltetrahydrofolate => Tetrahydrofolate. Tetrahydrofolate + Formate + ATP <=> ADP + Orthophosphate + 10-Formyltetrahydrofolate (R00943, EC 6.3.4.3). Catalysed by formate--tetrahydrofolate ligase: BRM3_06520.

[Lipoic acid biosynthesis, plants and bacteria, octanoyl-ACP => dihydrolipoyl-E2/H (module M00881, complete in this genome)]
1) Octanoyl-[acp] => [Lipoyl-carrier protein E2]-N6-octanoyl-L-lysine. Octanoyl-[acp] + Lipoyl-carrier protein E2 <=> [Lipoyl-carrier protein E2]-N6-octanoyl-L-lysine + Acyl-carrier protein (R12427, EC 2.3.1.181). Catalysed by lipoyl(octanoyl) transferase: lipB (BRM3_11730).
2) [Lipoyl-carrier protein E2]-N6-octanoyl-L-lysine => Enzyme N6-(dihydrolipoyl)lysine. [Lipoyl-carrier protein E2]-N6-octanoyl-L-lysine + [Fe-S] cluster scaffold protein carrying a [4Fe-4S]2+ cluster + 2 S-Adenosyl-L-methionine + 2 Reduced [2Fe-2S] ferredoxin + 8 H+ <=> Enzyme N6-(dihydrolipoyl)lysine + [Fe-S] cluster scaffold protein + 2 Hydrogen sulfide + 4 Fe2+ + 2 L-Methionine + 2 5'-Deoxyadenosine + 2 Oxidized [2Fe-2S] ferredoxin (R12423, EC 2.8.1.8). Catalysed by lipoyl synthase: lipA (BRM3_11725).
3) From the substrate of step 1: Octanoyl-[acp] => [Glycine cleavage system H]-N6-octanoyl-L-lysine. Octanoyl-[acp] + Glycine cleavage system H <=> [Glycine cleavage system H]-N6-octanoyl-L-lysine + Acyl-carrier protein (R12428, EC 2.3.1.181). Catalysed by lipoyl(octanoyl) transferase: lipB.
4) [Glycine cleavage system H]-N6-octanoyl-L-lysine => Dihydrolipoylprotein. [Glycine cleavage system H]-N6-octanoyl-L-lysine + [Fe-S] cluster scaffold protein carrying a [4Fe-4S]2+ cluster + 2 S-Adenosyl-L-methionine + 2 Reduced [2Fe-2S] ferredoxin + 8 H+ <=> Dihydrolipoylprotein + [Fe-S] cluster scaffold protein + 2 Hydrogen sulfide + 4 Fe2+ + 2 L-Methionine + 2 5'-Deoxyadenosine + 2 Oxidized [2Fe-2S] ferredoxin (R12424, EC 2.8.1.8). Catalysed by lipoyl synthase: lipA.

[Heme biosynthesis, plants and bacteria, glutamate => heme (module M00121, partly present)]
1) L-Glutamate => L-Glutamyl-tRNA(Glu). tRNA(Glu) + L-Glutamate + ATP <=> L-Glutamyl-tRNA(Glu) + Diphosphate + AMP (R05578, EC 6.1.1.17). Catalysed by glutamyl-tRNA synthetase: gluQRS (BRM3_03715), gltX (BRM3_10525).
2) L-Glutamyl-tRNA(Glu) => (S)-4-Amino-5-oxopentanoate. Reaction R04109. No gene is listed for this step.
3) (S)-4-Amino-5-oxopentanoate => 5-Aminolevulinate. 5-Aminolevulinate <=> (S)-4-Amino-5-oxopentanoate (R02272, EC 5.4.3.8). Catalysed by glutamate-1-semialdehyde 2,1-aminomutase: hemL (BRM3_05710).
4) 5-Aminolevulinate => Porphobilinogen. 2 5-Aminolevulinate <=> Porphobilinogen + 2 H2O (R00036, EC 4.2.1.24). Catalysed by porphobilinogen synthase: hemB (BRM3_05715).
5) Porphobilinogen => Hydroxymethylbilane. 4 Porphobilinogen + H2O <=> Hydroxymethylbilane + 4 Ammonia (R00084, EC 2.5.1.61). Catalysed by hydroxymethylbilane synthase: hemC (BRM3_05725).
6) Hydroxymethylbilane => Uroporphyrinogen III. Hydroxymethylbilane <=> Uroporphyrinogen III + H2O (R03165, EC 4.2.1.75). Catalysed by uroporphyrinogen-III synthase: BRM3_13535.
7) Uroporphyrinogen III => Coproporphyrinogen III. Uroporphyrinogen III <=> Coproporphyrinogen III + 4 CO2 (R03197, EC 4.1.1.37). Catalysed by uroporphyrinogen decarboxylase: hemE (BRM3_05745).
8) Coproporphyrinogen III => Protoporphyrinogen IX. Reaction R03220 or R06895. No gene is listed for this step.
9) Protoporphyrinogen IX => Protoporphyrin. Reaction R03222 or R09489 or R12605. No gene is listed for this step.
10) Protoporphyrin => Heme. Protoporphyrin + Fe2+ <=> Heme + 2 H+ (R00310, EC 4.98.1.1). Catalysed by protoporphyrin/coproporphyrin ferrochelatase: BRM3_05730.

[De novo pyrimidine biosynthesis, glutamine (+ PRPP) => UMP (module M00051, partly present)]
1) L-Glutamine => Carbamoyl phosphate. 2 ATP + L-Glutamine + HCO3- + H2O <=> 2 ADP + Orthophosphate + L-Glutamate + Carbamoyl phosphate (R00575, EC 6.3.5.5). Catalysed by carbamoyl-phosphate synthase large subunit: carB (BRM3_12660); carbamoyl-phosphate synthase small subunit: carA (BRM3_12665).
2) Carbamoyl phosphate => N-Carbamoyl-L-aspartate. Carbamoyl phosphate + L-Aspartate <=> Orthophosphate + N-Carbamoyl-L-aspartate (R01397, EC 2.1.3.2). Catalysed by aspartate carbamoyltransferase catalytic subunit: BRM3_12680.
3) N-Carbamoyl-L-aspartate => (S)-Dihydroorotate. (S)-Dihydroorotate + H2O <=> N-Carbamoyl-L-aspartate (R01993, EC 3.5.2.3). Catalysed by dihydroorotase: BRM3_12675.
4) (S)-Dihydroorotate => Orotate. (S)-Dihydroorotate + Quinone <=> Orotate + Hydroquinone (R01868, EC 1.3.5.2). Catalysed by dihydroorotate dehydrogenase: BRM3_11765.
5) Orotate + 5-Phospho-alpha-D-ribose 1-diphosphate => Orotidine 5'-phosphate. Orotidine 5'-phosphate + Diphosphate <=> Orotate + 5-Phospho-alpha-D-ribose 1-diphosphate (R01870, EC 2.4.2.10). Catalysed by orotate phosphoribosyltransferase: BRM3_06130.
6) Orotidine 5'-phosphate => UMP. Orotidine 5'-phosphate <=> UMP + CO2 (R00965, EC 4.1.1.23). Catalysed by orotidine-5'-phosphate decarboxylase: pyrF (BRM3_12655).

[Pantothenate biosynthesis, valine/L-aspartate => pantothenate (module M00119, partly present)]
1) L-Valine <=> 3-Methyl-2-oxobutanoic acid. L-Valine + 2-Oxoglutarate <=> 3-Methyl-2-oxobutanoic acid + L-Glutamate (R01214, EC 2.6.1.42). Catalysed by branched-chain amino acid aminotransferase: BRM3_10375.
2) 3-Methyl-2-oxobutanoic acid => 2-Dehydropantoate. 5,10-Methylenetetrahydrofolate + 3-Methyl-2-oxobutanoic acid + H2O <=> Tetrahydrofolate + 2-Dehydropantoate (R01226, EC 2.1.2.11). Catalysed by 3-methyl-2-oxobutanoate hydroxymethyltransferase: panB (BRM3_11675).
3) 2-Dehydropantoate => (R)-Pantoate. Reaction R02472. No gene is listed for this step.
4) New starting compound: L-Aspartate => beta-Alanine. L-Aspartate <=> beta-Alanine + CO2 (R00489, EC 4.1.1.11). Catalysed by aspartate 1-decarboxylase: BRM3_14000.
5) (R)-Pantoate + beta-Alanine => Pantothenate. ATP + (R)-Pantoate + beta-Alanine <=> AMP + Diphosphate + Pantothenate (R02473, EC 6.3.2.1). Catalysed by pantoate--beta-alanine ligase: panC (BRM3_13845).

[Molybdenum cofactor biosynthesis, GTP => molybdenum cofactor (module M00880, partly present)]
1) GTP => (8S)-3',8-Cyclo-7,8-dihydroguanosine 5'-triphosphate. GTP + S-Adenosyl-L-methionine + Reduced acceptor <=> (8S)-3',8-Cyclo-7,8-dihydroguanosine 5'-triphosphate + 5'-Deoxyadenosine + L-Methionine + Acceptor (R09394, EC 4.1.99.22). Catalysed by GTP 3',8-cyclase: moaA (BRM3_01480).
2) (8S)-3',8-Cyclo-7,8-dihydroguanosine 5'-triphosphate => Precursor Z. (8S)-3',8-Cyclo-7,8-dihydroguanosine 5'-triphosphate + H2O <=> Precursor Z + Diphosphate (R11372, EC 4.6.1.17). Catalysed by cyclic pyranopterin monophosphate synthase: moaC (BRM3_01470).
3) Precursor Z => Molybdopterin. Precursor Z + 2 Thiocarboxy-[sulfur-carrier protein] <=> Molybdopterin + 2 Sulfur-carrier protein (R09395, EC 2.8.1.12). Catalysed by molybdopterin synthase catalytic subunit: BRM3_01460.
4) Molybdopterin => Adenylated molybdopterin. Reaction R09726. No gene is listed for this step.
5) Adenylated molybdopterin => Molybdoenzyme molybdenum cofactor. Adenylated molybdopterin + Molybdate <=> Molybdoenzyme molybdenum cofactor + AMP + H2O (R09735, EC 2.10.1.1). Catalysed by molybdopterin molybdotransferase: BRM3_01475, BRM3_01525.

[Further reactions]
(1R,6R)-6-Hydroxy-2-succinylcyclohexa-2,4-diene-1-carboxylate => 2-Succinylbenzoate. 2-Succinylbenzoate + H2O <=> (1R,6R)-6-Hydroxy-2-succinylcyclohexa-2,4-diene-1-carboxylate (R04031, EC 4.2.1.113). Catalysed by o-succinylbenzoate synthase: BRM3_00920.
2-Succinylbenzoyl-CoA => 1,4-Dihydroxy-2-naphthoyl-CoA. 2-Succinylbenzoyl-CoA <=> 1,4-Dihydroxy-2-naphthoyl-CoA + H2O (R07263, EC 4.1.3.36). Catalysed by naphthoate synthase: BRM3_00930.
Malonyl-[acp] methyl ester => 3-Ketoglutaryl-[acp] methyl ester. Malonyl-[acp] methyl ester + Malonyl-[acyl-carrier protein] <=> 3-Ketoglutaryl-[acp] methyl ester + CO2 + Acyl-carrier protein (R10115, EC 2.3.1.179). Catalysed by 3-oxoacyl-[acyl-carrier-protein] synthase II: BRM3_11345.
3-Ketoglutaryl-[acp] methyl ester => 3-Hydroxyglutaryl-[acp] methyl ester. 3-Ketoglutaryl-[acp] methyl ester + NADPH + H+ <=> 3-Hydroxyglutaryl-[acp] methyl ester + NADP+ (R10116, EC 1.1.1.100). Catalysed by 3-oxoacyl-[acyl-carrier protein] reductase: BRM3_00535, BRM3_04615, BRM3_09350, BRM3_12035.
Glutaryl-[acp] methyl ester => 3-Ketopimeloyl-[acp] methyl ester. Glutaryl-[acp] methyl ester + Malonyl-[acyl-carrier protein] <=> 3-Ketopimeloyl-[acp] methyl ester + CO2 + Acyl-carrier protein (R10119, EC 2.3.1.179). Catalysed by 3-oxoacyl-[acyl-carrier-protein] synthase II: BRM3_11345.
3-Ketopimeloyl-[acp] methyl ester => 3-Hydroxypimeloyl-[acp] methyl ester. 3-Ketopimeloyl-[acp] methyl ester + NADPH + H+ <=> 3-Hydroxypimeloyl-[acp] methyl ester + NADP+ (R10120, EC 1.1.1.100). Catalysed by 3-oxoacyl-[acyl-carrier protein] reductase: BRM3_00535, BRM3_04615, BRM3_09350, BRM3_12035.
Riboflavin => FMN. ATP + Riboflavin <=> ADP + FMN (R00549, EC 2.7.1.26). Catalysed by riboflavin kinase / FMN adenylyltransferase: BRM3_07635.
FMN => FAD. ATP + FMN <=> Diphosphate + FAD (R00161, EC 2.7.7.2). Catalysed by riboflavin kinase / FMN adenylyltransferase: BRM3_07635.
4-Amino-2-methyl-5-(phosphooxymethyl)pyrimidine => 4-Amino-5-hydroxymethyl-2-methylpyrimidine diphosphate. ATP + 4-Amino-2-methyl-5-(phosphooxymethyl)pyrimidine <=> ADP + 4-Amino-5-hydroxymethyl-2-methylpyrimidine diphosphate (R04509, EC 2.7.4.7). Catalysed by hydroxymethylpyrimidine/phosphomethylpyrimidine kinase: thiD (BRM3_01585).
Thiamin monophosphate => Thiamin diphosphate. ATP + Thiamin monophosphate <=> ADP + Thiamin diphosphate (R00617, EC 2.7.4.16). Catalysed by thiamine-monophosphate kinase: thiL (BRM3_10605).
1,4-Dihydroxy-2-naphthoate + all-trans-Polyprenyl diphosphate => Demethylmenaquinol. all-trans-Polyprenyl diphosphate + 1,4-Dihydroxy-2-naphthoate <=> Demethylmenaquinol + Diphosphate + CO2 (R10757, EC 2.5.1.74). Catalysed by 1,4-dihydroxy-2-naphthoate polyprenyltransferase: BRM3_00940.
Demethylmenaquinol => Menaquinol. Demethylmenaquinol + S-Adenosyl-L-methionine <=> Menaquinol + S-Adenosyl-L-homocysteine (R09736, EC 2.1.1.163). Catalysed by demethylmenaquinone methyltransferase / 2-methoxy-6-polyprenyl-1,4-benzoquinol methylase: BRM3_13325.
2-Methoxy-6-all-trans-polyprenyl-1,4-benzoquinol => 5-Methoxy-2-methyl-3-(all-trans-polyprenyl)benzene-1,4-diol. S-Adenosyl-L-methionine + 2-Methoxy-6-all-trans-polyprenyl-1,4-benzoquinol <=> S-Adenosyl-L-homocysteine + 5-Methoxy-2-methyl-3-(all-trans-polyprenyl)benzene-1,4-diol (R09737, EC 2.1.1.201). Catalysed by demethylmenaquinone methyltransferase / 2-methoxy-6-polyprenyl-1,4-benzoquinol methylase: BRM3_13325.
Coproporphyrin III => Fe-coproporphyrin III. Fe-coproporphyrin III + 2 H+ <=> Coproporphyrin III + Fe2+ (R11329, EC 4.99.1.9). Catalysed by protoporphyrin/coproporphyrin ferrochelatase: BRM3_05730.
Nicotinate D-ribonucleotide => Deamino-NAD+. ATP + Nicotinate D-ribonucleotide <=> Diphosphate + Deamino-NAD+ (R03005, EC 2.7.7.18). Catalysed by nicotinate-nucleotide adenylyltransferase: nadD (BRM3_10850).
Deamino-NAD+ => NAD+. ATP + Deamino-NAD+ + L-Glutamine + H2O <=> AMP + Diphosphate + NAD+ + L-Glutamate (R00257, EC 6.3.5.1). Catalysed by NAD+ synthase (glutamine-hydrolysing): BRM3_02365.
D-Fructose 6-phosphate => D-Mannose 6-phosphate. D-Mannose 6-phosphate <=> D-Fructose 6-phosphate (R00772, EC 5.3.1.8). Catalysed by mannose-6-phosphate isomerase: manA (BRM3_03160).
7,8-Dihydroneopterin => 6-(Hydroxymethyl)-7,8-dihydropterin. 7,8-Dihydroneopterin <=> Glycolaldehyde + 6-(Hydroxymethyl)-7,8-dihydropterin (R03504, EC 4.1.2.25). Catalysed by dihydroneopterin aldolase / 2-amino-4-hydroxy-6-hydroxymethyldihydropteridine diphosphokinase: folK (BRM3_13870).
6-(Hydroxymethyl)-7,8-dihydropterin => Dihydropteroate. 6-(Hydroxymethyl)-7,8-dihydropterin + 4-Aminobenzoate <=> Dihydropteroate + H2O (R03066, EC 2.5.1.15). Catalysed by dihydropteroate synthase: folP (BRM3_13875).
6-Hydroxymethyl-7,8-dihydropterin diphosphate => Dihydropteroate. 6-Hydroxymethyl-7,8-dihydropterin diphosphate + 4-Aminobenzoate <=> Diphosphate + Dihydropteroate (R03067, EC 2.5.1.15). Catalysed by dihydropteroate synthase: folP.
Dihydropteroate => Dihydrofolate. ATP + Dihydropteroate + L-Glutamate <=> ADP + Orthophosphate + Dihydrofolate (R02237, EC 6.3.2.12, 6.3.2.17). Catalysed by dihydrofolate synthase / folylpolyglutamate synthase: BRM3_07370.
D-Glucose 1-phosphate => UDP-glucose. UTP + D-Glucose 1-phosphate <=> Diphosphate + UDP-glucose (R00289, EC 2.7.7.9). Catalysed by UTP--glucose-1-phosphate uridylyltransferase: BRM3_11025.
UDP-glucose => UDP-glucuronate. UDP-glucose + H2O + 2 NAD+ <=> UDP-glucuronate + 2 NADH + 2 H+ (R00286, EC 1.1.1.22). Catalysed by UDPglucose 6-dehydrogenase: BRM3_05760.
2-Oxo-3-hydroxy-4-phosphobutanoate <=> O-Phospho-4-hydroxy-L-threonine. O-Phospho-4-hydroxy-L-threonine + 2-Oxoglutarate <=> 2-Oxo-3-hydroxy-4-phosphobutanoate + L-Glutamate (R05085, EC 2.6.1.52). Catalysed by phosphoserine aminotransferase: serC (BRM3_13330).
Pyridoxine phosphate => Pyridoxal phosphate. Pyridoxine phosphate + Oxygen <=> Hydrogen peroxide + Pyridoxal phosphate (R00278, EC 1.4.3.5). Catalysed by pyridoxamine 5'-phosphate oxidase: pdxH (BRM3_04725).
3-Aminopropanal => beta-Alanine. 3-Aminopropanal + NAD+ + H2O <=> beta-Alanine + NADH + H+ (R00904, EC 1.2.1.3). Catalysed by aldehyde dehydrogenase (NAD+): BRM3_03150.
D-Ribose 5-phosphate + D-Glyceraldehyde 3-phosphate + L-Glutamine => Pyridoxal phosphate. D-Ribose 5-phosphate + D-Glyceraldehyde 3-phosphate + L-Glutamine <=> Pyridoxal phosphate + L-Glutamate + 3 H2O + Orthophosphate (R10089, EC 4.3.3.6). Catalysed by pyridoxal 5'-phosphate synthase pdxS subunit: pdxS (BRM3_02670); pyridoxal 5'-phosphate synthase pdxT subunit: pdxT (BRM3_02665).
4-Amino-4-deoxychorismate => 4-Aminobenzoate. 4-Amino-4-deoxychorismate <=> 4-Aminobenzoate + Pyruvate (R05553, EC 4.1.3.38). Catalysed by 4-amino-4-deoxychorismate lyase: BRM3_04960.
Phylloquinone => Phylloquinol. Phylloquinone + NADH + H+ <=> Phylloquinol + NAD+ (R03816, EC 1.6.5.2). Catalysed by NAD(P)H dehydrogenase (quinone): BRM3_01945.
Heme => Heme O. Heme + H2O + trans,trans-Farnesyl diphosphate <=> Heme O + Diphosphate (R07411, EC 2.5.1.141). Catalysed by heme o synthase: BRM3_12390.
GTP => 7,8-Dihydroneopterin 3'-triphosphate. GTP + H2O <=> 7,8-Dihydroneopterin 3'-triphosphate + Formate (R00424, EC 3.5.4.16). Catalysed by GTP cyclohydrolase IA: folE (BRM3_13880).
Menaquinone => Menaquinol. Menaquinone + H+ + NADH <=> Menaquinol + NAD+ (R02964, EC 1.6.5.2). Catalysed by NAD(P)H dehydrogenase (quinone): BRM3_01945.
NAD+ => NADP+. ATP + NAD+ <=> ADP + NADP+ (R00104, EC 2.7.1.23). Catalysed by NAD+ kinase: BRM3_13285.
Tetrahydrofolate <=> THF-L-glutamate. ATP + Tetrahydrofolate + L-Glutamate <=> ADP + Orthophosphate + THF-L-glutamate (R00942, EC 6.3.2.17). Catalysed by dihydrofolate synthase / folylpolyglutamate synthase: BRM3_07370.
Thiamine => 5-(2-Hydroxyethyl)-4-methylthiazole + 4-Amino-5-hydroxymethyl-2-methylpyrimidine. Thiamine + H2O <=> 4-Amino-5-hydroxymethyl-2-methylpyrimidine + 5-(2-Hydroxyethyl)-4-methylthiazole + H+ (R02133, EC 3.5.99.2). Catalysed by thiaminase (transcriptional activator TenA): BRM3_01580.
4-Amino-5-hydroxymethyl-2-methylpyrimidine => 4-Amino-2-methyl-5-(phosphooxymethyl)pyrimidine. ATP + 4-Amino-5-hydroxymethyl-2-methylpyrimidine <=> ADP + 4-Amino-2-methyl-5-(phosphooxymethyl)pyrimidine (R03471, EC 2.7.1.49). Catalysed by hydroxymethylpyrimidine/phosphomethylpyrimidine kinase: thiD.
5-(2-Hydroxyethyl)-4-methylthiazole => 4-Methyl-5-(2-phosphooxyethyl)thiazole. ATP + 5-(2-Hydroxyethyl)-4-methylthiazole <=> ADP + 4-Methyl-5-(2-phosphooxyethyl)thiazole (R04448, EC 2.7.1.50). Catalysed by hydroxyethylthiazole kinase: thiM (BRM3_01595).
Enzyme N6-(dihydrolipoyl)lysine <=> Enzyme N6-(lipoyl)lysine. Enzyme N6-(dihydrolipoyl)lysine + NAD+ <=> Enzyme N6-(lipoyl)lysine + NADH + H+ (R07618, EC 1.8.1.4). Catalysed by dihydrolipoyl dehydrogenase: lpdA (BRM3_11745).
Pyridoxal <=> Pyridoxal phosphate. ATP + Pyridoxal <=> ADP + Pyridoxal phosphate (R00174, EC 2.7.1.35). Catalysed by pyridoxine kinase: BRM3_02710.
L-Methionine => S-Adenosyl-L-methionine. Orthophosphate + Diphosphate + S-Adenosyl-L-methionine <=> ATP + L-Methionine + H2O (R00177, EC 2.5.1.6). Catalysed by S-adenosylmethionine synthetase: metK (BRM3_12630).
Nicotinamide => Nicotinate. Nicotinamide + H2O <=> Nicotinate + Ammonia (R01268, EC 3.5.1.19). Catalysed by nicotinamidase/pyrazinamidase: BRM3_09765.
Nicotinate => Nicotinate D-ribonucleotide. Nicotinate D-ribonucleotide + Diphosphate + ADP + Orthophosphate <=> Nicotinate + 5-Phospho-alpha-D-ribose 1-diphosphate + ATP + H2O + H+ (R01724, EC 6.3.4.21). Catalysed by nicotinate phosphoribosyltransferase: BRM3_09760.
Pyridoxine <=> Pyridoxine phosphate. ATP + Pyridoxine <=> ADP + Pyridoxine phosphate (R01909, EC 2.7.1.35). Catalysed by pyridoxine kinase: BRM3_02710.
L-Cysteine => [Enzyme]-S-sulfanylcysteine. [Enzyme]-cysteine + L-Cysteine <=> [Enzyme]-S-sulfanylcysteine + L-Alanine (R07460, EC 2.8.1.7). Catalysed by cysteine desulfurase: BRM3_10155.
Octanoic acid => [Lipoyl-carrier protein E2]-N6-octanoyl-L-lysine. ATP + Octanoic acid + Lipoyl-carrier protein E2 <=> [Lipoyl-carrier protein E2]-N6-octanoyl-L-lysine + AMP + Diphosphate (R12429, EC 6.3.1.20). Catalysed by lipoate---protein ligase: BRM3_07225.
THF-polyglutamate <=> THF-polyglutamate. ATP + THF-polyglutamate(n) + L-Glutamate <=> ADP + Orthophosphate + THF-polyglutamate(n+1) (R04241, EC 6.3.2.17). Catalysed by dihydrofolate synthase / folylpolyglutamate synthase: BRM3_07370.

[Modules complete in this genome]
Adenine ribonucleotide biosynthesis, IMP => ADP,ATP (M00049)
Pyrimidine ribonucleotide biosynthesis, UMP => UDP/UTP,CDP/CTP (M00052)
C1-unit interconversion, prokaryotes (M00140)
Coenzyme A biosynthesis, pantothenate => CoA (M00120)
Lipoic acid biosynthesis, plants and bacteria, octanoyl-ACP => dihydrolipoyl-E2/H (M00881)
Pyridoxal phosphate biosynthesis, R5P + glyceraldehyde-3P + glutamine => pyridoxal-P (M00916)
